One subsystem of Path2Models BMID000000141892, a genome-scale metabolic model of Buchnera aphidicola subsp. Acyrthosiphon pisum (strain Tuc7): 8 reactions and 8 genes.
The model assigns no subsystems; reactions are grouped by the KEGG pathway of their KEGG reaction, so a group may be only a fragment of its pathway. Arrows are two-way because the pipeline did not curate directions.

- D-fructofuranose 1,6-bisphosphate(4-) ⇌ D-glyceraldehyde 3-phosphate + glycerone phosphate in the intracellular. D-fructose-1,6-bisphosphate D-glyceraldehyde-3-phosphate-lyase (glycerone-phosphate-forming) (EC 4.1.2.13), encoded by BUAPTUC7_445 or MetaCyc_BU451_MONOMER. KEGG R01068, R01070.
- glycerone phosphate ⇌ D-glyceraldehyde 3-phosphate in the intracellular. D-glyceraldehyde-3-phosphate aldose-ketose-isomerase (EC 5.3.1.1), encoded by BUAPTUC7_302 or MetaCyc_BU307_MONOMER. KEGG R01015.
- D-glyceraldehyde + glycerone phosphate ⇌ D-fructofuranose 1-phosphate(2-) in the intracellular. D-Fructose 1-phosphate D-glyceraldehyde-3-phosphate-lyase (EC 4.1.2.13), encoded by BUAPTUC7_445. KEGG R02568.
- H(+) + D-fructofuranose 1,6-bisphosphate(4-) + ADP ⇌ ATP + beta-D-fructofuranose 6-phosphate(2-) in the intracellular. ATP:D-fructose-6-phosphate 1-phosphotransferase (EC 2.7.1.11), encoded by BUAPTUC7_300 or MetaCyc_BU305_MONOMER. KEGG R00756, R04779.
- H(+) + NADH(2-) + beta-D-fructofuranose 6-phosphate(2-) ⇌ NAD(+) + D-sorbitol-6-phosphate in the intracellular. D-Mannitol-1-phosphate:NAD+ 5-oxidoreductase (EC 1.1.1.140, 1.1.1.17), encoded by BUAPTUC7_565. KEGG R00758, R02703.
- 2 H(+) + Protein histidine + D-sorbitol-6-phosphate ⇌ D-mannitol + Protein N(pi)-phospho-L-histidine in the intracellular. Protein-N(pai)-phosphohistidine:sugar N(pai)-phosphotransferase (EC 2.7.1.69), encoded by BUAPTUC7_566. KEGG R02704.
- H2O + D-fructofuranose 1,6-bisphosphate(4-) ⇌ beta-D-fructofuranose 6-phosphate(2-) + phosphate in the intracellular. D-Fructose-1,6-bisphosphate 1-phosphohydrolase (EC 3.1.3.11), encoded by BUAPTUC7_300. KEGG R00762, R04780.
- H(+) + D-fructofuranose 1,6-bisphosphate(4-) + phosphate ⇌ diphosphate(3-) + beta-D-fructofuranose 6-phosphate(2-) in the intracellular. diphosphate:D-fructose-6-phosphate 1-phosphotransferase (EC 2.7.1.90), encoded by BUAPTUC7_300. KEGG R00764, R02073.

Subsystem: Fructose and mannose metabolism